One subsystem of Published model iVM679, a genome-scale metabolic model of an organism that the file does not name: 1 reaction.
The model file names no subsystems; reactions are grouped by the subsystem or pathway that their identifiers have in BiGG, VMH, KEGG or MetaCyc, so a group may be only a fragment of its pathway.

1. (S)-3-Hydroxybutanoyl-CoA:NADP+ oxidoreductase
   3hbcoa + nadp <=> aacoa + h + nadph  (cytoplasm)

Subsystem: acetyl-CoA fermentation to butanoate II